A KEGG organism pathway
Organism: Geobacter sp. 60473 (Prokaryotes > Bacteria > Thermodesulfobacteriota > Geobacter)
Derived from the reference map by orthology, which does not show that the pathway is active here.
Only part of this genome's gene assignments is listed here.

[Interactions and regulation (reference wiring, genes placed by orthology)]
Cobamide coenzyme binds meaB.

[Genes]
meaB (GEO60473_10120): GTPase [K07588; EC 3.6.5.-]

Name of this pathway: Cobalamin transport and metabolism - Geobacter sp. 60473
KEGG pathway gec04980
Class: Organismal Systems > Digestive system
